Pyrimidine synthesis in Enterococcus faecalis B1005
Subsystem of AGORA2 Enterococcus faecalis B1005, a genome-scale metabolic model of Enterococcus faecalis B1005, version 2.01. It holds 22 reactions and 15 genes.

- 2 ATP + L-glutamine + H2O + Bicarbonate → 2 ADP + Carbamoyl phosphate + L-glutamate + 2 H+ + phosphate in the cytosol. Carbamoyl-Phosphate Synthase (Glutamine-Hydrolysing) (EC 6.3.5.5), encoded by 1157378.3.1784_1.peg or 1157378.3.1785_4.peg. Rhea 18636; KEGG R00575; MetaNetX MNXR96485.
- L-aspartate + Carbamoyl phosphate → N-Carbamoyl-L-aspartate + H+ + phosphate in the cytosol. aspartate carbamoyltransferase (EC 2.1.3.2), encoded by 1157378.3.1787_5.peg. Rhea 20016; KEGG R01397; MetaNetX MNXR96080.
- (S)-dihydroorotate + H2O ⇌ N-Carbamoyl-L-aspartate + H+ in the cytosol. Dihydroorotase (EC 3.5.2.3), encoded by 1157378.3.1786_6.peg. Rhea 24299; KEGG R01993; MetaNetX MNXR97428.
- ATP + L-glutamine + H2O + UTP → ADP + CTP + L-glutamate + 2 H+ + phosphate in the cytosol. CTP Synthase (Glutamine) (EC 6.3.4.2), encoded by 1157378.3.1240_19.peg. Rhea 26429; KEGG R00573; MetaNetX MNXR96945.
- (S)-dihydroorotate + Fumarate → Orotate + Succinate in the cytosol. Fumarate dependent DHORD (EC 1.3.98.1), encoded by 1157378.3.286_9.peg.
- Orotate + 5-Phospho-alpha-D-ribose 1-diphosphate → Orotidine 5-phosphate + Diphosphate in the cytosol. Orotidine-5-phosphate pyrophosphate phosphoribosyltransferase (EC 2.4.2.10), encoded by 1157378.3.1780_13.peg. MetaNetX MNXR69599.
- H+ + Orotidine 5-phosphate → CO2 + UMP in the cytosol. Orotidine-5-Phosphate Decarboxylase (EC 4.1.1.23), encoded by 1157378.3.1781_14.peg. Rhea 11599; KEGG R00965; MetaNetX MNXR102190.
- ATP + Uridine → ADP + H+ + UMP in the cytosol. Uridine Kinase (ATP:Uridine) (EC 2.7.1.213, 2.7.1.48), encoded by SMW_RS07480. KEGG R00964; MetaNetX MNXR105162.
- Cytidine + dCTP → CMP + dCDP + H+ in the cytosol. cytidine kinase (dCTP:Cytidine) (EC 2.7.1.48), encoded by SMW_RS07480. MetaNetX MNXR73903.
- Cytidine + dUTP → CMP + dUDP + H+ in the cytosol. cytidine kinase (dUTP:Cytidine) (EC 2.7.1.48), encoded by SMW_RS07480. MetaNetX MNXR73904.
- Cytidine + dATP → CMP + dADP + H+ in the cytosol. cytidine kinase (dATP:Cytidine) (EC 2.7.1.48), encoded by SMW_RS07480. MetaNetX MNXR59265.
- Cytidine + dGTP → CMP + dGDP + H+ in the cytosol. cytidine kinase (dGTP:Cytidine) (EC 2.7.1.48), encoded by SMW_RS07480. MetaNetX MNXR73843.
- Cytidine + dTTP → CMP + dTDP + H+ in the cytosol. cytidine kinase (dTTP:Cytidine) (EC 2.7.1.48), encoded by SMW_RS07480. MetaNetX MNXR73844.
- GTP + Uridine → GDP + H+ + UMP in the cytosol. uridine kinase (GTP:Uridine) (EC 2.7.1.48), encoded by SMW_RS07480. KEGG R00968; MetaNetX MNXR105163.
- ITP(3-) + Uridine → H+ + IDP(3-) + UMP in the cytosol. uridine kinase (ITP:Uridine) (EC 2.7.1.48), encoded by SMW_RS07480. KEGG R00970; MetaNetX MNXR105164.
- Uridine + UTP → H+ + UDP + UMP in the cytosol. uridine kinase (UTP:Uridine) (EC 2.7.1.48), encoded by SMW_RS07480. MetaNetX MNXR73712.
- dCTP + Uridine → dCDP + H+ + UMP in the cytosol. uridine kinase (dCTP:Uridine) (EC 2.7.1.48), encoded by SMW_RS07480. MetaNetX MNXR73895.
- dUTP + Uridine → dUDP + H+ + UMP in the cytosol. uridine kinase (dUTP:Uridine) (EC 2.7.1.48), encoded by SMW_RS07480. MetaNetX MNXR73896.
- dATP + Uridine → dADP + H+ + UMP in the cytosol. uridine kinase (dATP:Uridine) (EC 2.7.1.48), encoded by SMW_RS07480. MetaNetX MNXR59266.
- dGTP + Uridine → dGDP + H+ + UMP in the cytosol. uridine kinase (dGTP:Uridine) (EC 2.7.1.48), encoded by SMW_RS07480. MetaNetX MNXR73814.
- dTTP + Uridine → dTDP + H+ + UMP in the cytosol. uridine kinase (dTTP:Uridine) (EC 2.7.1.48), encoded by SMW_RS07480. MetaNetX MNXR73845.
- alpha-D-Ribose 5-phosphate + uracil ⇌ H2O + Pseudouridine 5-phosphate in the cytosol. yUMP synthetase (EC 4.2.1.70), encoded by ((SMW_RS18240 or SMW_RS05165) and SMW_RS09795) or unknown genes and SMW_RS11000 and SMW_RS11865 and unknown gene and SMW_RS06750). MetaNetX MNXR70083.